Transport aa in an organism or community that the file does not name
Subsystem of iPfal17 (maureencarey/paradigm), a genome-scale metabolic model of an organism or community that the file does not name. It holds 32 reactions and 6 genes.

1. L alanine reversible transport via proton symport
   L_Alanine [extracellular] + H [extracellular] <=> L_Alanine [cytoplasm] + H [cytoplasm]
   Genes: (PFF1430c) or (PFL0420w) or (PFL1515c) or (PFB0435c) or (PFE0775c) or (PF11_0334)

2. L-alanine/glutamine reversible exchange
   L_Alanine [extracellular] + L_Glutamine [cytoplasm] <=> L_Alanine [cytoplasm] + L_Glutamine [extracellular]
   Genes: (PFF1430c) or (PFL0420w) or (PFL1515c) or (PFB0435c) or (PFE0775c) or (PF11_0334)

3. L-alanine/glycine reversible exchange
   L_Alanine [extracellular] + Glycine [cytoplasm] <=> L_Alanine [cytoplasm] + Glycine [extracellular]
   Genes: (PFF1430c) or (PFL0420w) or (PFL1515c) or (PFB0435c) or (PFE0775c) or (PF11_0334)

4. CYSGLYexR
   L_Cysteine [cytoplasm] + Glycine [extracellular] <=> L_Cysteine [extracellular] + Glycine [cytoplasm]
   Genes: (PFF1430c) or (PFL0420w) or (PFL1515c) or (PFB0435c) or (PFE0775c) or (PF11_0334)

5. L-cysteine/L-glutamine reversible exchanger
   L_Cysteine [extracellular] + L_Glutamine [cytoplasm] <=> L_Cysteine [cytoplasm] + L_Glutamine [extracellular]
   Genes: (PFF1430c) or (PFL0420w) or (PFL1515c) or (PFB0435c) or (PFE0775c) or (PF11_0334)

6. L cysteine reversible transport via proton symport
   L_Cysteine [extracellular] + H [extracellular] <=> L_Cysteine [cytoplasm] + H [cytoplasm]
   Genes: (PFF1430c) or (PFL0420w) or (PFL1515c) or (PFB0435c) or (PFE0775c) or (PF11_0334)

7. L glutamine reversible transport via proton symport
   L_Glutamine [extracellular] + H [extracellular] <=> L_Glutamine [cytoplasm] + H [cytoplasm]
   Genes: (PFF1430c) or (PFL0420w) or (PFL1515c) or (PFB0435c) or (PFE0775c) or (PF11_0334)

8. L-Serine/Glutamine reversible exchange
   L_Glutamine [cytoplasm] + L_Serine [extracellular] <=> L_Glutamine [extracellular] + L_Serine [cytoplasm]
   Genes: (PFF1430c) or (PFL0420w) or (PFL1515c) or (PFB0435c) or (PFE0775c) or (PF11_0334)

9. L-threonine/glycine reversible exchange
   L_Glutamine [cytoplasm] + L_Threonine [extracellular] <=> L_Glutamine [extracellular] + L_Threonine [cytoplasm]
   Genes: (PFF1430c) or (PFL0420w) or (PFL1515c) or (PFB0435c) or (PFE0775c) or (PF11_0334)

10. L-threonine/glycine reversible exchange
   Glycine [cytoplasm] + L_Threonine [extracellular] <=> Glycine [extracellular] + L_Threonine [cytoplasm]
   Genes: (PFF1430c) or (PFL0420w) or (PFL1515c) or (PFB0435c) or (PFE0775c) or (PF11_0334)

11. Glycine reversible transport via proton symport
   Glycine [extracellular] + H [extracellular] <=> Glycine [cytoplasm] + H [cytoplasm]
   Genes: (PFF1430c) or (PFL0420w) or (PFL1515c) or (PFB0435c) or (PFE0775c) or (PF11_0334)

12. L-Serine/Glycine reversible exchange
   Glycine [cytoplasm] + L_Serine [extracellular] <=> Glycine [extracellular] + L_Serine [cytoplasm]
   Genes: (PFF1430c) or (PFL0420w) or (PFL1515c) or (PFB0435c) or (PFE0775c) or (PF11_0334)

13. L-cystine/glycine exchanger (cystine in)
   L-Cystine [extracellular] + L_Serine [cytoplasm] => L-Cystine [cytoplasm] + L_Serine [extracellular]
   Genes: (PFF1430c) or (PFL0420w) or (PFL1515c) or (PFB0435c) or (PFE0775c) or (PF11_0334)

14. L serine reversible transport via proton symport
   H [extracellular] + L_Serine [extracellular] <=> H [cytoplasm] + L_Serine [cytoplasm]
   Genes: (PFF1430c) or (PFL0420w) or (PFL1515c) or (PFB0435c) or (PFE0775c) or (PF11_0334)

15. L threonine reversible transport via proton symport
   H [extracellular] + L_Threonine [extracellular] <=> H [cytoplasm] + L_Threonine [cytoplasm]
   Genes: (PFF1430c) or (PFL0420w) or (PFL1515c) or (PFB0435c) or (PFE0775c) or (PF11_0334)

16. S adenosyl L methionine transport in via proton symport
   S Adenosyl L methionine [extracellular] + H [extracellular] => S Adenosyl L methionine [cytoplasm] + H [cytoplasm]
   Genes: (PFF1430c) or (PFL0420w) or (PFL1515c) or (PFB0435c) or (PFE0775c) or (PF11_0334)

17. L arganine reversible transport via proton symport
   L_Arginine [extracellular] + H [extracellular] <=> L_Arginine [cytoplasm] + H [cytoplasm]
   Genes: (PFF1430c) or (PFL0420w) or (PFL1515c) or (PFB0435c) or (PFE0775c) or (PF11_0334)

18. L asparagine reversible transport via proton symport
   L_Asparagine [extracellular] + H [extracellular] <=> L_Asparagine [cytoplasm] + H [cytoplasm]
   Genes: (PFF1430c) or (PFL0420w) or (PFL1515c) or (PFB0435c) or (PFE0775c) or (PF11_0334)

19. L aspartate reversible transport via proton symport
   L_Aspartate [extracellular] + H [extracellular] <=> L_Aspartate [cytoplasm] + H [cytoplasm]
   Genes: (PFF1430c) or (PFL0420w) or (PFL1515c) or (PFB0435c) or (PFE0775c) or (PF11_0334)

20. L histidine reversible transport via proton symport
   H [extracellular] + L_Histidine [extracellular] <=> H [cytoplasm] + L_Histidine [cytoplasm]
   Genes: (PFF1430c) or (PFL0420w) or (PFL1515c) or (PFB0435c) or (PFE0775c) or (PF11_0334)

21. L methionine reversible transport via proton symport
   H [extracellular] + L_Methionine [extracellular] <=> H [cytoplasm] + L_Methionine [cytoplasm]
   Genes: (PFF1430c) or (PFL0420w) or (PFL1515c) or (PFB0435c) or (PFE0775c) or (PF11_0334)

22. L phenylalanine reversible transport via proton symport
   H [extracellular] + L_Phenylalanine [extracellular] <=> H [cytoplasm] + L_Phenylalanine [cytoplasm]
   Genes: (PFF1430c) or (PFL0420w) or (PFL1515c) or (PFB0435c) or (PFE0775c) or (PF11_0334)

23. L proline reversible transport via proton symport
   H [extracellular] + L_Proline [extracellular] <=> H [cytoplasm] + L_Proline [cytoplasm]
   Genes: (PFF1430c) or (PFL0420w) or (PFL1515c) or (PFB0435c) or (PFE0775c) or (PF11_0334)

24. L tryptophan reversible transport via proton symport
   H [extracellular] + L_Tryptophan [extracellular] <=> H [cytoplasm] + L_Tryptophan [cytoplasm]
   Genes: (PFF1430c) or (PFL0420w) or (PFL1515c) or (PFB0435c) or (PFE0775c) or (PF11_0334)

25. L tyrosine reversible transport via proton symport
   H [extracellular] + L_Tyrosine [extracellular] <=> H [cytoplasm] + L_Tyrosine [cytoplasm]
   Genes: (PFF1430c) or (PFL0420w) or (PFL1515c) or (PFB0435c) or (PFE0775c) or (PF11_0334)

26. L valine reversible transport via proton symport
   H [extracellular] + L_Valine [extracellular] <=> H [cytoplasm] + L_Valine [cytoplasm]
   Genes: (PFF1430c) or (PFL0420w) or (PFL1515c) or (PFB0435c) or (PFE0775c) or (PF11_0334)

27. Arginine/Lysine exchanger (Arg in)
   L_Arginine [extracellular] + L_Lysine [cytoplasm] => L_Arginine [cytoplasm] + L_Lysine [extracellular]
   Genes: (PFF1430c) or (PFL0420w) or (PFL1515c) or (PFB0435c) or (PFE0775c) or (PF11_0334)

28. L lysine reversible transport via proton symport
   H [extracellular] + L_Lysine [extracellular] <=> H [cytoplasm] + L_Lysine [cytoplasm]
   Genes: (PFF1430c) or (PFL0420w) or (PFL1515c) or (PFB0435c) or (PFE0775c) or (PF11_0334)

29. L-cystine/L-glutamate exchanger
   L-Cystine [extracellular] + L_Glutamate [cytoplasm] => L-Cystine [cytoplasm] + L_Glutamate [extracellular]
   Genes: (PFF1430c) or (PFL0420w) or (PFL1515c) or (PFB0435c) or (PFE0775c) or (PF11_0334)

30. L glutamate transport via proton symport  reversible
   L_Glutamate [extracellular] + H [extracellular] <=> L_Glutamate [cytoplasm] + H [cytoplasm]
   Genes: (PFF1430c) or (PFL0420w) or (PFL1515c) or (PFB0435c) or (PFE0775c) or (PF11_0334)

31. L leucine reversible transport via proton symport
   H [extracellular] + L_Leucine [extracellular] <=> H [cytoplasm] + L_Leucine [cytoplasm]
   Genes: (PFF1430c) or (PFL0420w) or (PFL1515c) or (PFB0435c) or (PFE0775c) or (PF11_0334)

32. Methionine/Leucine exchange (Met in)
   L_Leucine [cytoplasm] + L_Methionine [extracellular] => L_Leucine [extracellular] + L_Methionine [cytoplasm]
   Genes: (PFF1430c) or (PFL0420w) or (PFL1515c) or (PFB0435c) or (PFE0775c) or (PF11_0334)

Genes: PFF1430c, PFL0420w, PFL1515c, PFB0435c, PFE0775c, PF11_0334